Cardiolipin Biosynthesis CL(i-13:0/i-16:0/i-19:0/a-15:0)[rac] (SMP0516558)

Organism: Mus musculus
Category: Metabolite Pathway / Metabolic

Description
Cardiolipin (CL) is an important component of the inner mitochondrial membrane where it constitutes about 20% of the total lipid composition. It is essential for the optimal function of numerous enzymes that are involved in mitochondrial energy metabolism (Wikipedia). Cardiolipin biosynthesis occurs mainly in the mitochondria, but there also exists an alternative synthesis route for CDP-diacylglycerol that takes place in the endoplasmic reticulum. This second route may supplement this pathway. All membrane-localized enzymes are coloured dark green in the image. First, dihydroxyacetone phosphate (or glycerone phosphate) from glycolysis is used by the cytosolic enzyme glycerol-3-phosphate dehydrogenase [NAD(+)] to synthesize sn-glycerol 3-phosphate. Second, the mitochondrial outer membrane enzyme glycerol-3-phosphate acyltransferase esterifies an acyl-group to the sn-1 position of sn-glycerol 3-phosphate to form 1-acyl-sn-glycerol 3-phosphate (lysophosphatidic acid or LPA). Third, the enzyme 1-acyl-sn-glycerol-3-phosphate acyltransferase converts LPA into phosphatidic acid (PA or 1,2-diacyl-sn-glycerol 3-phosphate) by esterifying an acyl-group to the sn-2 position of the glycerol backbone. PA is then transferred to the inner mitochondrial membrane to continue cardiolipin synthesis. Fourth, magnesium-dependent phosphatidate cytidylyltransferase catalyzes the conversion of PA into CDP-diacylglycerol. Fifth, CDP-diacylglycerol--glycerol-3-phosphate 3-phosphatidyltransferase synthesizes phosphatidylglycerophosphate (PGP). Sixth, phosphatidylglycerophosphatase and protein-tyrosine phosphatase dephosphorylates PGP to form phosphatidylglycerol (PG). Last, cardiolipin synthase catalyzes the synthesis of cardiolipin by transferring a phosphatidyl group from a second CDP-diacylglycerol to PG. It requires a divalent metal cation cofactor.

Proteins
Glycerol-3-phosphate dehydrogenase [NAD(+)], cytoplasmic (Gpd1, P13707); Glycerol-3-phosphate dehydrogenase [NAD(+)], cytoplasmic (Gpd1, Q5DTS5); 1-Acyl-sn-glycerol-3-phosphate acyltransferase epsilon (Agpat5, Q9D1E8); 1-acyl-sn-glycerol-3-phosphate acyltransferase epsilon (Agpat5, Q8CGN6); Phosphatidate cytidylyltransferase 2 (Cds2, Q99L43); Phosphatidate cytidylyltransferase 2 (Cds2, Q6NSU1); CDP-diacylglycerol--glycerol-3-phosphate 3-phosphatidyltransferase, mitochondrial (Pgs1, Q8BHF7); CDP-diacylglycerol--glycerol-3-phosphate 3-phosphatidyltransferase, mitochondrial (Pgs1, Q8R4R7); Phosphatidylglycerophosphatase and protein-tyrosine phosphatase 1 (Ptpmt1, Q66GT5); Phosphatidylglycerophosphatase and protein-tyrosine phosphatase 1 (Ptpmt1, Q9D622); Glycerol-3-phosphate acyltransferase; Cardiolipin synthase

Genes in the diagram
Gpam, Crls1

Metabolites
CDP-DG(i-13:0/i-16:0); CDP-DG(i-19:0/a-15:0); Coenzyme A; Cytidine monophosphate; Cytidine triphosphate; Dihydroxyacetone phosphate; Glycerol 3-phosphate; Hydrogen Ion; Isohexadecanoyl-CoA; Isotridecanoyl-CoA; LysoPA(i-13:0/0:0); NAD; NADH; PA(i-13:0/i-16:0); PG(16:0/16:0); PGP(i-13:0/i-16:0); Phosphate; Pyrophosphate; Water

Reactions among these elements
1. Dihydroxyacetone phosphate + NADH => Glycerol 3-phosphate + NAD; enzyme: Glycerol-3-phosphate dehydrogenase [NAD(+)], cytoplasmic (Gpd1)
2. Isotridecanoyl-CoA + Glycerol 3-phosphate => Coenzyme A + LysoPA(i-13:0/0:0); enzyme: Glycerol-3-phosphate acyltransferase
3. LysoPA(i-13:0/0:0) + Isohexadecanoyl-CoA => PA(i-13:0/i-16:0) + Coenzyme A; enzyme: 1-Acyl-sn-glycerol-3-phosphate acyltransferase epsilon
4. Cytidine triphosphate + PA(i-13:0/i-16:0) => Pyrophosphate + CDP-DG(i-13:0/i-16:0); enzyme: Phosphatidate cytidylyltransferase 2
5. CDP-DG(i-13:0/i-16:0) + Glycerol 3-phosphate => PGP(i-13:0/i-16:0) + Cytidine monophosphate; enzyme: CDP-diacylglycerol--glycerol-3-phosphate 3-phosphatidyltransferase, mitochondrial

References
PMID 3027100, PMID 3755721, PMID 3015943, PMID 1721057, PMID 16682971, PMID 16141072